Fatty acid oxidation in Homo sapiens (part 16 of 26)
Subsystem of Male whole body metabolic reconstruction, Harvetta. (Digital-Metabolic-Twin-Centre/gpuGEM), a genome-scale metabolic model of Homo sapiens. It holds 5233 reactions and 87 genes.

3054. "Isomerization (C6:1), Mitochondrial"
   3-Hexenoyl Coenzyme A → trans-2-Hexenoyl-CoA  (mitochondrion)
   Genes: ECI1

3055. "Fatty Acid Beta Oxidation (C6:1->C4:0), Mitochondrial"
   H2O + NAD + CoA + trans-2-Hexenoyl-CoA → Hydrogen Ion + NADH + Acetyl-CoA + Butyryl-CoA  (mitochondrion)
   Genes: ECHS1 and HADH and ACAA2

3056. Beta Oxidation of Long Chain Fatty Acid
   H2O + NAD + CoA + FAD + Stearoyl-CoA → Hydrogen Ion + NADH + Acetyl-CoA + FADH + Palmityl-CoA  (mitochondrion)
   Genes: ACADM or ACADM or ACADS or ACADS

3057. "Fatty Acid Beta Oxidation (C16->C14), Mitochondrial"
   H2O + NAD + CoA + FAD + Palmityl-CoA → Hydrogen Ion + NADH + Acetyl-CoA + FADH + Tetradecanoyl-CoA  (mitochondrion)
   Genes: ACADVL and HADHA and HADHB

3058. Beta Oxidation of Long Chain Fatty Acid
   9 H2O + 9 NAD + 9 CoA + 5 FAD + Arachidonyl-CoA → 9 Hydrogen Ion + 9 NADH + 10 Acetyl-CoA + 5 FADH  (mitochondrion)
   Genes: ACADS or ACADS or ACADM or ACADM

3059. Acyl Coenzyme A Oxidase
   Oxygen + Arachidonyl-CoA → Hydrogen peroxide + "2-Trans-Cis,Cis,Cis,Cis-4,8,11,14-Eicosapentaenoyl Coenzyme A"  (mitochondrion)
   Genes: ACOX1

3060. Fatty-Acid- Coenzyme A Ligase (Tetradecanoate), EC 6.2.1.3
   ATP + CoA + Myristic acid → AMP + Pyrophosphate + Tetradecanoyl-CoA  (cytosol)
   Genes: ACSL3

3061. C160 Fatty Acid Activation, EC 6.2.1.3
   ATP + CoA + Palmitic acid → AMP + Pyrophosphate + Palmityl-CoA  (cytosol)
   Genes: ACSL3 or ACSL5 or ACSL1 or ACSL3 or ACSL4 or ACSBG2

3062. C180 Fatty Acid Activation, EC 6.2.1.3
   ATP + CoA + Stearic acid → AMP + Pyrophosphate + Stearoyl-CoA  (cytosol)
   Genes: ACSL3 or ACSL5 or ACSL3 or ACSL1

3063. C181 Fatty Acid Activation, EC 6.2.1.3
   ATP + CoA + Oleic acid → AMP + Pyrophosphate + Oleoyl-CoA  (cytosol)
   Genes: ACSL1 or ACSL3 or ACSL3 or ACSL4 or ACSBG2

3064. Fatty-Acid- Coenzyme A Ligase, EC 6.2.1.3
   ATP + CoA + Linoleic acid → AMP + Pyrophosphate + Linoleoyl-CoA  (cytosol)
   Genes: ACSL1 or ACSL4 or ACSBG2 or ACSL3

3065. Fatty-Acid- Coenzyme A Ligase
   ATP + CoA + Arachidic acid → AMP + Pyrophosphate + Eicosanoyl-CoA  (cytosol)
   Genes: ACSL1

3066. Beta Oxidation Fatty Acid
   5 H2O + 5 NAD + 5 CoA + 4 FAD + Oleoyl-CoA → 5 Hydrogen Ion + 5 NADH + 5 Acetyl-CoA + 4 FADH + Octanoyl-CoA  (mitochondrion)
   Genes: ACADM or ACADS

3067. Beta Oxidation of Fatty Acid
   5 H2O + 2 Oxygen + 5 NAD + 5 CoA + Gamma-linolenoyl-CoA → 5 Hydrogen Ion + 5 NADH + 5 Acetyl-CoA + 2 Hydrogen peroxide + Octanoyl-CoA  (mitochondrion)
   Genes: ACADM or ACADS

3068. Transport into the Mitochondria (Carnitine)
   "6Z,9Z,12Z,15Z-Octadecatetraenoylcarnitine" [cytosol] ⇌ "6Z,9Z,12Z,15Z-Octadecatetraenoylcarnitine" [mitochondrion]
   Genes: SLC25A20

3069. Acyl Coenzyme A Oxidase
   Oxygen + "Cis,Cis-Myristo-5,8-Dienoyl Coenzyme A" → Hydrogen peroxide + "Trans-2-Cis,Cis-5,8-Tetradecatrienoyl Coenzyme A"  (mitochondrion)
   Genes: ACOX1

3070. Absorption Or Uptake of 13-Docosenoic Acid into Cells
   ATP [cytosol] + CoA [cytosol] + Erucic acid [extracellular space] → AMP [cytosol] + Pyrophosphate [cytosol] + 13-Docosenoyl Coenzyme A [cytosol]
   Genes: SLC27A1 or SLC27A2 or SLC27A3 or SLC27A4 or SLC27A5 or SLC27A6

3071. "Fatty Acid Beta Oxidation (C22:1->C20:1), Peroxisomal"
   NAD + CoA + Oxygen + H2O + 13-Docosenoyl Coenzyme A → Hydrogen Ion + NADH + Acetyl-CoA + Hydrogen peroxide + 11-Eicosenoyl Coenzyme A  (compartment x)
   Genes: ACOX1 and EHHADH and HSD17B4 and ACAA1

3072. "Carnitine O-Acetyltransferase, Reverse Direction, Peroxisomal", EC 2.3.1.7
   Acetyl-CoA + L-Carnitine ⇌ CoA + L-Acetylcarnitine  (compartment x)
   Genes: CRAT

3073. "Fatty Acid Beta Xoidation (C20:1->C18:1), Peroxisomal"
   NAD + CoA + Oxygen + H2O + 11-Eicosenoyl Coenzyme A → Hydrogen Ion + NADH + Acetyl-CoA + Hydrogen peroxide + 9-Octadecenoyl Coenzyme A  (compartment x)
   Genes: ACOX1 and EHHADH and HSD17B4 and ACAA1

3074. "Fatty Acid Beta Xoidation (C18:1->C16:1), Peroxisomal"
   NAD + CoA + Oxygen + H2O + 9-Octadecenoyl Coenzyme A → Hydrogen Ion + NADH + Acetyl-CoA + Hydrogen peroxide + 7-Hexadecenoyl Coenzyme A  (compartment x)
   Genes: ACOX1 and EHHADH and HSD17B4 and ACAA1

3075. "Fatty Acid Beta Xoidation (C16:1->C14:1), Peroxisomal"
   NAD + CoA + Oxygen + H2O + 7-Hexadecenoyl Coenzyme A → Hydrogen Ion + NADH + Acetyl-CoA + Hydrogen peroxide + 5-Tetradecenoyl Coenzyme A  (compartment x)
   Genes: ACOX1 and EHHADH and HSD17B4 and ACAA1

3076. "Fatty Acid Beta Xoidation (C14:1->C12:1), Peroxisomal"
   NAD + CoA + Oxygen + H2O + 5-Tetradecenoyl Coenzyme A → Hydrogen Ion + NADH + Acetyl-CoA + Hydrogen peroxide + 3Z-dodecenoyl-CoA  (compartment x)
   Genes: ACOX1 and EHHADH and HSD17B4 and ACAA1

3077. "Isomerization (C12:1), Peroxisomal"
   3Z-dodecenoyl-CoA → (2E)-Dodecenoyl-CoA  (compartment x)
   Genes: EHHADH or ECI2

3078. "Fatty Acid Beta Xoidation (C12:1->C10), Peroxisomal"
   NAD + CoA + H2O + (2E)-Dodecenoyl-CoA → Hydrogen Ion + NADH + Acetyl-CoA + Decanoyl-CoA (n-C10:0CoA)  (compartment x)
   Genes: EHHADH and HSD17B4 and ACAA1

3079. "Fatty Acid Beta Oxidation (C10->C8), Peroxisomal"
   NAD + CoA + Decanoyl-CoA (n-C10:0CoA) + Oxygen + H2O → Hydrogen Ion + NADH + Acetyl-CoA + Octanoyl-CoA + Hydrogen peroxide  (compartment x)
   Genes: ACOX1 and EHHADH and HSD17B4 and ACAA1

3080. Octanoyl Coenzyme A:L-Carnitine O-Octanoyltransferase
   Octanoyl-CoA + L-Carnitine → CoA + L-Octanoylcarnitine  (compartment x)
   Genes: CROT

3081. Hydrolysis of Fatty Acyl Coenzyme A (14:1)
   H2O + Tetradecenoyl Coenzyme A (N-C14:1) → Hydrogen Ion + CoA + 9E-Tetradecenoic Acid (N-C14:1)  (cytosol)
   Genes: ACOT1

3082. Acetyl Coenzyme A Carboxylase, EC 6.4.1.2
   ATP + Hydrogen carbonate + Acetyl-CoA → Hydrogen Ion + ADP + Phosphate + Malonyl-CoA  (cytosol)
   Genes: ACACB

3083. Palmitoyl Coenzyme A Hydrolase, EC 3.1.2.2
   H2O + Stearidonoyl CoA → Hydrogen Ion + CoA + Stearidonic acid  (cytosol)
   Genes: ACOT7 or ACOT2 or BAAT or ACOT4 or ACOT1 or ACOT6 or LOC344967

3084. "Carnitine Dimethyl Nonanoyl Transferase, Revsible, Peroxisomal"
   L-Carnitine + "4,8 Dimethylnonanoyl Coenzyme A" ⇌ CoA + "4,8-Dimethylnonanoyl Carnitine"  (compartment x)
   Genes: CROT or CRAT

3085. "Carnitine O-Acetyltransferase, Endolasmic Reticulum", EC 2.3.1.7
   Acetyl-CoA + L-Carnitine ⇌ CoA + L-Acetylcarnitine  (endoplasmic reticulum)
   Genes: CRAT

3086. Fatty-Acid- Coenzyme A Ligase, EC 6.2.1.3
   ATP + CoA + Alpha-Linolenic acid → AMP + Pyrophosphate + Alpha-Linolenoyl-CoA  (cytosol)
   Genes: ACSL1

3087. Fatty-Acid- Coenzyme A Ligase
   ATP + CoA + Eicosapentaenoic acid → AMP + Pyrophosphate + "(5Z,8Z,11Z,14Z,17Z)-Icosapentaenoyl-CoA"  (cytosol)
   Genes: ACSL1

3088. Fatty-Acid- Coenzyme A Ligase
   ATP + CoA + Docosahexaenoic acid → AMP + Pyrophosphate + Cervonyl Coenzyme A  (cytosol)
   Genes: ACSL1

3089. Carnitine C22:6 Transferase
   L-Carnitine + Cervonyl Coenzyme A ⇌ CoA + Docosahexaenoylcarnitine  (cytosol)
   Genes: CPT1C or CPT1B or CPT1A or CPT1B or CPT1B or CPT1B

3090. C226 Transport into the Mitochondria
   Docosahexaenoylcarnitine [cytosol] ⇌ Docosahexaenoylcarnitine [mitochondrion]

3091. C226 Transport into the Mitochondria
   CoA + Docosahexaenoylcarnitine ⇌ L-Carnitine + Cervonyl Coenzyme A  (mitochondrion)
   Genes: CPT2

3092. Beta Oxidation of Long Chain Fatty Acid
   H2O + NAD + CoA + Cervonyl Coenzyme A → Hydrogen Ion + NADH + Acetyl-CoA + "(5Z,8Z,11Z,14Z,17Z)-Icosapentaenoyl-CoA"  (mitochondrion)
   Genes: ACADS or ACADM

3093. "Acetyl Coenzyme A Carboxylase, Beta Isoform", EC 6.4.1.2
   Acetyl-CoA + ATP + Hydrogen carbonate → Hydrogen Ion + ADP + Phosphate + Malonyl-CoA  (mitochondrion)
   Genes: ACACB

3094. "Malonyl Coenzyme A Decarboxylase, Mitochondrial", EC 4.1.1.9
   Hydrogen Ion + Malonyl-CoA → CO2 + Acetyl-CoA  (mitochondrion)
   Genes: MLYCD

3095. Trans-Hexadec-2-Enoyl Coenzyme A Reductase, EC 1.3.1.38
   NADP + Palmityl-CoA ⇌ Hydrogen Ion + NADPH + (2E)-Hexadecenoyl-CoA  (mitochondrion)
   Genes: PECR or MECR

3096. Palmitoyl Coenzyme A:L-Carnitine O-Palmitoyltransferase, EC 2.3.1.21
   Hydrogen Ion + Malonyl-CoA + L-Carnitine ⇌ CoA + Malonylcarnitine  (mitochondrion)
   Genes: CPT1A and CPT2

3097. Trans-Hex-2-Enoyl Coenzyme A Reductase, EC 1.3.1.38
   Hydrogen Ion + NADPH + trans-2-Hexenoyl-CoA ⇌ NADP + Hexanoyl-CoA  (mitochondrion)
   Genes: PECR or MECR

3098. Acyl-CoA Oxidase
   Ubiquinone-1 + Hexanoyl-CoA → QH2 + trans-2-Hexenoyl-CoA  (mitochondrion)
   Genes: ACOX3 or ACOX1

3099. Transport of Hexanoyl Coenzyme A (N-C6:0CoA) from Mitochondria into Cytosol
   Hexanoyl-CoA [mitochondrion] → Hexanoyl-CoA [cytosol]
   Genes: DBI

3100. Formation of Hexanoic Acid
   H2O + Hexanoyl-CoA → Hydrogen Ion + CoA + Caproate (6:0)  (cytosol)

3101. Palmitoyl Coenzyme A:L-Carnitine O-Palmitoyltransferase, EC 2.3.1.21
   Hydrogen Ion + L-Carnitine + Malonyl-CoA ⇌ CoA + Malonylcarnitine  (cytosol)
   Genes: CPT1A and CPT2

3102. RE3161C
   Hydrogen Ion + Linoleoyl-CoA + Malonyl-CoA → CO2 + CoA + "3-Oxoeicosa-Cis,Cis-11,14-Dienoyl Coenzyme A"  (cytosol)
   Genes: ELOVL4 or ELOVL6 or ELOVL5 or ELOVL2

3103. RE3162C
   Hydrogen Ion + NADPH + "3-Oxoeicosa-Cis,Cis-11,14-Dienoyl Coenzyme A" ⇌ NADP + "(3S)-Hydroxy-Eicosa-Cis,Cis-11,14-Dienoyl Coenzyme A"  (cytosol)

3104. RE3163C
   "(3S)-Hydroxy-Eicosa-Cis,Cis-11,14-Dienoyl Coenzyme A" ⇌ H2O + "Trans,Cis,Cis-2,11,14-Eicosatrienoyl Coenzyme A"  (cytosol)

3105. "Hydrolysis of Trans, Cis, Cis-2, 11, 14-Eicosatrienoyl Coenzyme A to Trans, Cis, Cis-2, 11, 14-Eicosatrienoic Acid"
   H2O + "Trans,Cis,Cis-2,11,14-Eicosatrienoyl Coenzyme A" → Hydrogen Ion + CoA + "Trans,Cis,Cis-2,11,14-Eicosatrienoic Acid"  (cytosol)
   Genes: ACOT1 or ACOT7 or ACOT11 or ACOT13

3106. Production of Glutaryl Carnitine
   Hydrogen Ion + L-Carnitine + Glutaryl-CoA ⇌ CoA + Glutaryl Carnitine  (cytosol)
   Genes: CPT1A or CPT1B or CPT1C

3107. Transport of Glutaryl Carnitine into the Extra Cellular Fluid
   Glutaryl Carnitine [cytosol] → Glutaryl Carnitine [extracellular space]

3108. Enoyl Coenzyme A Hydratase, EC 4.2.1.17, 1.1.1.35, 1.1.1.211, 1.3.8.7, 1.3.8.8, 1.3.8.9, 2.3.1.16
   9 H2O + 9 NAD + 9 CoA + 4 FAD + "(5Z,8Z,11Z,14Z,17Z)-Icosapentaenoyl-CoA" → 9 Hydrogen Ion + 9 NADH + 10 Acetyl-CoA + 4 FADH  (mitochondrion)
   Genes: ACAA1 or HSD17B10 or ACADVL or HADHA or ACADL or ACADM or ECHS1 or HADHB or HADH or ACAA2 or ACAD9

3109. Arachidonic Acid Transport into the Mitochondria
   CoA + C20:4 Carnitine ⇌ L-Carnitine + Arachidonyl-CoA  (mitochondrion)
   Genes: CPT2

3110. Acyl Coenzyme A Oxidase
   Oxygen + Arachidonyl-CoA → Hydrogen peroxide + "2-Trans-Cis,Cis,Cis,Cis-4,8,11,14-Eicosapentaenoyl Coenzyme A"  (mitochondrion)
   Genes: ACOX1

3111. Octanoyl Coenzyme A:L-Carnitine O-Octanoyltransferase
   CoA + L-Octanoylcarnitine ⇌ L-Carnitine + Octanoyl-CoA  (mitochondrion)
   Genes: CROT

3112. Active Transport
   Propionyl-CoA [cytosol] + L-Carnitine [mitochondrion] ⇌ Propionyl-CoA [mitochondrion] + L-Carnitine [cytosol]

3113. Carnitine C20:4 Transferase
   L-Carnitine + Arachidonyl-CoA ⇌ CoA + C20:4 Carnitine  (cytosol)
   Genes: CPT1A or CPT1B or CPT1B or CPT1B or CPT1B or CPT1C

3114. Arachidonic Acid Transport into the Mitochondria
   C20:4 Carnitine [cytosol] ⇌ C20:4 Carnitine [mitochondrion]
   Genes: SLC25A20

3115. Carnitine O-Acetyltransferase, EC 2.3.1.7
   Acetyl-CoA + L-Carnitine ⇌ CoA + L-Acetylcarnitine  (cytosol)
   Genes: CRAT

3116. Dmnoncoacrncpt1
   L-Carnitine + "4,8 Dimethylnonanoyl Coenzyme A" ⇌ CoA + "4,8-Dimethylnonanoyl Carnitine"  (cytosol)

3117. Carnitine O-Palmitoyltransferase
   L-Carnitine + Linoleoyl-CoA ⇌ CoA + Linoleyl carnitine  (cytosol)
   Genes: CPT1B or CPT1B or CPT1B or CPT1C or CPT1A or CPT1B

3118. Production of Myristoylcarnitine
   L-Carnitine + Tetradecanoyl-CoA ⇌ CoA + Tetradecenoylcarnitine  (cytosol)
   Genes: CPT1A or CPT1B or CPT1C

3119. Production of 3-Hydroxyhexadecenoylcarnitine
   L-Carnitine + 3-Hydroxyhexadecenoyl Coenzyme A ⇌ CoA + 3-Hydroxyhexadecenoylcarnitine  (cytosol)
   Genes: CPT1A or CPT1B or CPT1C

3120. Transport of 3-Hydroxyhexadecenoyl Carnitine into Extra Cellular Space
   3-Hydroxyhexadecenoylcarnitine [cytosol] → 3-Hydroxyhexadecenoylcarnitine [extracellular space]

3121. Production of Octanoylcarnitine
   L-Carnitine + Octanoyl-CoA ⇌ CoA + L-Octanoylcarnitine  (cytosol)
   Genes: CPT1A or CPT1B or CPT1C

3122. Production of Suberylcarnitine
   L-Carnitine + Suberyl Coenzyme A ⇌ CoA + Suberyl Carnitine  (cytosol)
   Genes: CPT1A or CPT1B or CPT1C

3123. Transport of Suberyl Carnitine into Cytosol
   Suberyl Carnitine [compartment x] ⇌ Suberyl Carnitine [cytosol]
   Genes: SLC25A20

3124. Carnitine O-Palmitoyltransferase
   L-Carnitine + "(6Z,9Z)-Octadecadienoyl Coenzyme A" ⇌ CoA + "6Z,9Z-Octadecadienoylcarnitine"  (cytosol)
   Genes: CPT1B or CPT1B or CPT1B or CPT1C or CPT1A or CPT1B

3125. Production of 3-Hydroxytetradecenoyl Carnitine
   L-Carnitine + 3-Hydroxy Tetradecenoyl-7 Coenzyme A ⇌ CoA + 3-Hydroxy Tetradecenoyl-7-Carnitine  (cytosol)
   Genes: CPT1A or CPT1B or CPT1C

3126. Excretion of 3-Hydroxy Tetradecenoyl-7-Carnitine
   3-Hydroxy Tetradecenoyl-7-Carnitine [cytosol] → 3-Hydroxy Tetradecenoyl-7-Carnitine [extracellular space]

3127. Formation of Dodecanedioyl Carnitine
   L-Carnitine + Dodecanedioyl Coenzyme A ⇌ CoA + Dodecanedioyl Carnitine  (cytosol)
   Genes: CPT1A or CPT1B or CPT1C

3128. Transport of Dodecanedioyl Carnitine into Cytosol
   Dodecanedioyl Carnitine [compartment x] ⇌ Dodecanedioyl Carnitine [cytosol]
   Genes: SLC25A20

3129. Carnitine Transferase
   CoA + "6Z,9Z-Octadecadienoylcarnitine" ⇌ L-Carnitine + "(6Z,9Z)-Octadecadienoyl Coenzyme A"  (mitochondrion)
   Genes: CPT2

3130. "Fatty Acid Beta Oxidation Trans (C18:2->C16:2), Mitochondrial"
   H2O + NAD + CoA + FAD + "(6Z,9Z)-Octadecadienoyl Coenzyme A" → Hydrogen Ion + NADH + Acetyl-CoA + FADH + "Trans7,10-Hexadecadienoyl Coenzyme A"  (mitochondrion)
   Genes: ACADVL and HADHA and HADHB

3131. "Hydrolysis of Trans7, 10-Hexadecadienoylcoa to 7Z, 10Z-Hexadecadienoic Acid"
   H2O + "Trans7,10-Hexadecadienoyl Coenzyme A" → Hydrogen Ion + CoA + "7Z,10Z-Hexadecadienoic Acid"  (mitochondrion)
   Genes: ACOT2 or ACOT7 or ACOT8 or ACOT13

3132. Beta Oxidation of Med/Long Chain Fatty Acid
   3 H2O + 3 NAD + 3 CoA + 3 FAD + Octanoyl-CoA → 3 Hydrogen Ion + 3 NADH + 4 Acetyl-CoA + 3 FADH  (mitochondrion)
   Genes: ACADS or ACADM

3133. Medium-Chain Acyl Coenzyme A Dehydrogenase, EC 1.3.8.7, 1.3.99.-
   FAD + Octanoyl-CoA → FADH + (2E)-Octenoyl-CoA  (mitochondrion)
   Genes: ACADM or ACAD9

3134. (S)-Hydroxyoctanoyl Coenzyme A Hydro-Lyase
   H2O + (2E)-Octenoyl-CoA → (S)-Hydroxyoctanoyl-CoA  (mitochondrion)
   Genes: HADHA and EHHADH and ECHS1

3135. (S)-Hydroxyoctanoyl Coenzyme A:NAD+ Oxidoreductase
   NAD + (S)-Hydroxyoctanoyl-CoA → Hydrogen Ion + NADH + 3-Oxooctanoyl-CoA  (mitochondrion)
   Genes: HADHA and EHHADH and HADH

3136. Hexanoyl Coenzyme A:Acetyl Coenzyme A C-Acyltransferase
   CoA + 3-Oxooctanoyl-CoA → Acetyl-CoA + Hexanoyl-CoA  (mitochondrion)
   Genes: (ACAA2 and HADHB) or (HADHB and ACAA1)

3137. "Fatty-Acid- Coenzyme A Ligase (Butanoate), Mitochondrial", EC 6.2.1.2
   CoA + ATP + Butyric acid → AMP + Pyrophosphate + Butyryl-CoA  (mitochondrion)
   Genes: ACSM1

3138. "Fatty Acid Beta Oxidation (C4->C2), Mitochondrial"
   H2O + NAD + CoA + FAD + Butyryl-CoA → Hydrogen Ion + NADH + 2 Acetyl-CoA + FADH  (mitochondrion)
   Genes: ACADS and ECHS1 and HADH and ACAA2

3139. Beta Oxidation of Fatty Acid
   5 H2O + 2 Oxygen + 5 NAD + 5 CoA + Gamma-linolenoyl-CoA → 5 Hydrogen Ion + 5 NADH + 5 Acetyl-CoA + 2 Hydrogen peroxide + Octanoyl-CoA  (mitochondrion)
   Genes: ACADM or ACADS

3140. Beta Oxidation of Long Chain Fatty Acid
   NAD + CoA + Oxygen + H2O + Eicosanoyl-CoA → Hydrogen Ion + NADH + Acetyl-CoA + Hydrogen peroxide + Stearoyl-CoA  (compartment x)
   Genes: (HSD17B4 and ACAA1 and ACOX1) or (ACOX1 and ACAA1 and EHHADH) or (ACOX1 and HSD17B4 and ACAA1) or (ACAA1 and ACOX1 and EHHADH)

3141. "Carnitine O-Acetyltransferase, Reverse Direction, Peroxisomal", EC 2.3.1.7
   Acetyl-CoA + L-Carnitine ⇌ CoA + L-Acetylcarnitine  (compartment x)
   Genes: CRAT

3142. Palmitoyl Coenzyme A Hydrolase
   Hydrogen Ion + CoA + Arachidonic acid → H2O + Arachidonyl-CoA  (compartment x)
   Genes: ACOT7 or ACOT2 or PPT1 or ACOT4 or ACOT1 or PPT2

3143. Palmitoyl Coenzyme A:L-Carnitine O-Palmitoyltransferase
   Arachidonyl-CoA + L-Carnitine → CoA + C20:4 Carnitine  (compartment x)
   Genes: CPT1A and CPT2

3144. Formate Dehydrogenase, EC 1.2.1.2
   NAD + Formic acid → NADH + CO2  (cytosol)
   Genes: ALDH1L1

3145. Palmitate:Coa Ligase (AMP-Forming), EC 6.2.1.3
   ATP + CoA + Palmitic acid → AMP + Pyrophosphate + Palmityl-CoA  (endoplasmic reticulum)
   Genes: ACSL4 or ACSL3 or ACSBG2 or SLC27A2 or ACSL1 or ACSL6 or ACSL5

3146. Octanoyl Coenzyme A:L-Carnitine O-Octanoyltransferase
   Octanoyl-CoA + L-Carnitine → CoA + L-Octanoylcarnitine  (compartment x)
   Genes: CROT

3147. Absorption Or Uptake of 13-Docosenoic Acid into Cells
   ATP [cytosol] + CoA [cytosol] + Erucic acid [extracellular space] → AMP [cytosol] + Pyrophosphate [cytosol] + 13-Docosenoyl Coenzyme A [cytosol]
   Genes: SLC27A1 or SLC27A2 or SLC27A3 or SLC27A4 or SLC27A5 or SLC27A6

3148. Production of 3-Hydroxyhexadecenoylcoa
   H2O + FAD + Palmitoleyl CoA → FADH + 3-Hydroxyhexadecenoyl Coenzyme A  (mitochondrion)
   Genes: ACADVL and HADHA

3149. Transport of 3-Hydroxyhexadecenoylcoa from Mitochondria into the Cytosol
   3-Hydroxyhexadecenoyl Coenzyme A [mitochondrion] ⇌ 3-Hydroxyhexadecenoyl Coenzyme A [cytosol]
   Genes: DBI

3150. Transport of Glutaryl Coenzyme A from Mitochondria into Cytosol
   Glutaryl-CoA [mitochondrion] ⇌ Glutaryl-CoA [cytosol]
   Genes: DBI

3151. Thioesterification of Suberyl Coenzyme A for Release into Cytosol
   H2O + Suberyl Coenzyme A → Hydrogen Ion + CoA + Suberic acid  (compartment x)
   Genes: ACOT8

3152. Transport of Suberic Acid into Cytosol (Diffusion)
   Suberic acid [compartment x] ⇌ Suberic acid [cytosol]

3153. Activation of Suberic Acid for Formation of Suberyl Carnitine
   ATP + CoA + Suberic acid → AMP + Pyrophosphate + Suberyl Coenzyme A  (cytosol)

3154. Production of Suberyl Carnitine
   L-Carnitine + Suberyl Coenzyme A ⇌ CoA + Suberyl Carnitine  (compartment x)
   Genes: CROT

3155. Acetyl Coenzyme A Carboxylase, EC 6.4.1.2
   ATP + Hydrogen carbonate + Acetyl-CoA → Hydrogen Ion + ADP + Phosphate + Malonyl-CoA  (cytosol)
   Genes: ACACB

3156. Medium-Chain Acyl Coenzyme A Dehydrogenase, EC 1.3.8.7, 1.3.8.8, 1.3.8.9, 1.3.99.-
   FAD + Palmityl-CoA → FADH + (2E)-Hexadecenoyl-CoA  (mitochondrion)
   Genes: ACADVL or ACADL or ACADM or ACAD9

3157. "Aldehyde Dehydrogenase (Pristanal, NAD)"
   H2O + NAD + Pristanal → 2 Hydrogen Ion + NADH + Pristanic acid  (cytosol)
   Genes: ALDH3A2

3158. Malonyl Coenzyme A Decarboxylase Cytoplasmic, EC 4.1.1.9
   Hydrogen Ion + Malonyl-CoA → CO2 + Acetyl-CoA  (cytosol)
   Genes: MLYCD

3159. Acetyl Coenzyme A Carboxylase, EC 6.4.1.2
   ATP + Hydrogen carbonate + Acetyl-CoA → Hydrogen Ion + ADP + Phosphate + Malonyl-CoA  (cytosol)
   Genes: ACACB

3160. Palmitoyl Coenzyme A:L-Carnitine O-Palmitoyltransferase, EC 2.3.1.21
   Hydrogen Ion + L-Carnitine + Malonyl-CoA ⇌ CoA + Malonylcarnitine  (cytosol)
   Genes: CPT1A and CPT2

3161. Long-Chain-Fatty-Acid---Coa Ligase
   8 Hydrogen Ion + ATP + CoA + Stearidonic acid → AMP + Pyrophosphate + Stearoyl-CoA  (cytosol)
   Genes: ACSL4 or ACSL3 or ACSBG2 or SLC27A2 or ACSL1 or ACSL6 or ACSL5

3162. Production of Stearoylcarnitine
   L-Carnitine + Stearoyl-CoA ⇌ CoA + O-Octadecanoyl-R-Carnitine  (cytosol)
   Genes: CPT1B or CPT1B or CPT1C or CPT1B or CPT1A or CPT1B

3163. C180 Transport into the Mitochondria
   O-Octadecanoyl-R-Carnitine [cytosol] ⇌ O-Octadecanoyl-R-Carnitine [mitochondrion]
   Genes: SLC25A20

3164. Carnitine O-Stearoyl Transferase
   CoA + O-Octadecanoyl-R-Carnitine ⇌ L-Carnitine + Stearoyl-CoA  (mitochondrion)
   Genes: CPT2

3165. Carnitine Transferase
   CoA + Ocosatetraenoylcarnitine ⇌ Adrenyl coenzyme A + L-Carnitine  (mitochondrion)
   Genes: CPT2

3166. Beta Oxidation of Long Chain Fatty Acid
   H2O + NAD + CoA + FAD + Adrenyl coenzyme A → Hydrogen Ion + NADH + Acetyl-CoA + FADH + Arachidonyl-CoA  (mitochondrion)
   Genes: ACADM or ACADS

3167. "Acetyl Coenzyme A Carboxylase, Beta Isoform", EC 6.4.1.2
   Acetyl-CoA + ATP + Hydrogen carbonate → Hydrogen Ion + ADP + Phosphate + Malonyl-CoA  (mitochondrion)
   Genes: ACACB

3168. Palmitoyl Coenzyme A:L-Carnitine O-Palmitoyltransferase, EC 2.3.1.21
   Hydrogen Ion + Malonyl-CoA + L-Carnitine ⇌ CoA + Malonylcarnitine  (mitochondrion)
   Genes: CPT1A and CPT2

3169. Trans-Dodec-2-Enoyl Coenzyme A Reductase, EC 1.3.1.38
   NADP + Lauroyl-CoA ⇌ Hydrogen Ion + NADPH + (2E)-Dodecenoyl-CoA  (mitochondrion)
   Genes: PECR or MECR

3170. (S)-3-Hydroxydodecanoyl Coenzyme A Hydro-Lyase, EC 4.2.1.17
   (S)-3-Hydroxydodecanoyl-CoA ⇌ H2O + (2E)-Dodecenoyl-CoA  (mitochondrion)
   Genes: HADHA and EHHADH and ECHS1

3171. (S)-3-Hydroxydodecanoyl Coenzyme A:NAD+ Oxidoreductase, EC 1.1.1.35
   NAD + (S)-3-Hydroxydodecanoyl-CoA ⇌ Hydrogen Ion + NADH + 3-Oxododecanoyl-CoA  (mitochondrion)
   Genes: HADHA and EHHADH and HADH

3172. Decanoyl Coenzyme A:Acetyl Coenzyme A C-Acyltransferase, EC 2.3.1.16
   Acetyl-CoA + Decanoyl-CoA (n-C10:0CoA) ⇌ CoA + 3-Oxododecanoyl-CoA  (mitochondrion)
   Genes: (ACAA2 and HADHB) or (HADHB and ACAA1)

3173. (S)-Hydroxydecanoyl Coenzyme A:NAD+ Oxidoreductase, EC 1.1.1.35
   NAD + (S)-Hydroxydecanoyl-CoA ⇌ Hydrogen Ion + NADH + 3-Oxodecanoyl-CoA  (mitochondrion)
   Genes: HADHA and EHHADH and HADH

3174. Octanoyl Coenzyme A:Acetyl Coenzyme A C-Acyltransferase, EC 2.3.1.16
   Acetyl-CoA + Octanoyl-CoA ⇌ CoA + 3-Oxodecanoyl-CoA  (mitochondrion)
   Genes: (ACAA2 and HADHB) or (HADHB and ACAA1)

3175. Trans-Dec-2-Enoyl Coenzyme A Reductase, EC 1.3.1.38
   NADP + Decanoyl-CoA (n-C10:0CoA) ⇌ Hydrogen Ion + NADPH + (2E)-Decenoyl-CoA  (mitochondrion)
   Genes: PECR or MECR

3176. (S)-Hydroxydecanoyl Coenzyme A Hydro-Lyase, EC 4.2.1.17
   (S)-Hydroxydecanoyl-CoA ⇌ H2O + (2E)-Decenoyl-CoA  (mitochondrion)
   Genes: HADHA and EHHADH and ECHS1

3177. Dodecenoyl Coenzyme A Isomerase
   (2E)-Decenoyl-CoA ⇌ 3-Decenoyl Coenzyme A  (mitochondrion)
   Genes: ECI1 or ECI2 or EHHADH

3178. "Fatty Acid Beta Oxidation (C10:1->C8), Mitochondrial"
   H2O + NAD + CoA + (2E)-Decenoyl-CoA → Hydrogen Ion + NADH + Acetyl-CoA + Octanoyl-CoA  (mitochondrion)
   Genes: ECHS1 and HADH and ACAA2

3179. "Carnitine O-Aceyltransferase, Mitochondrial", EC 2.3.1.7
   CoA + L-Acetylcarnitine ⇌ Acetyl-CoA + L-Carnitine  (mitochondrion)
   Genes: CRAT

3180. Acetyl Coenzyme A C-Acyltransferase
   CoA + 3-Oxolinoleoyl Coenzyme A ⇌ Acetyl-CoA + "Cis,Cis-Palmito-7,10-Dienoyl Coenzyme A"  (mitochondrion)
   Genes: ACAA2 or HADHB or HADHA

3181. RE1517M
   FAD + "Cis,Cis-Palmito-7,10-Dienoyl Coenzyme A" ⇌ FADH + "Trans,Cis,Cis-2,7,10-Hexadecatrienoyl Coenzyme A"  (mitochondrion)
   Genes: ACADL or ACOX1

3182. Enoyl Coenzyme A Hydratase
   H2O + "Trans,Cis,Cis-2,7,10-Hexadecatrienoyl Coenzyme A" ⇌ "(3S)-3-Hydroxy-cis,cis-palmito-7,10-dienoyl-CoA"  (mitochondrion)
   Genes: ECHS1 or HADHA or EHHADH or HADHB

3183. 3-Hydroxyacyl Coenzyme A Dehydrogenase
   NAD + "(3S)-3-Hydroxy-cis,cis-palmito-7,10-dienoyl-CoA" ⇌ Hydrogen Ion + NADH + "3-Oxo-Cis,Cis-7,10-Hexadecadienoyl Coenzyme A"  (mitochondrion)
   Genes: HSD17B4 or EHHADH or HADH or HSD17B10

3184. Acetyl Coenzyme A C-Acyltransferase
   CoA + "3-Oxo-Cis,Cis-7,10-Hexadecadienoyl Coenzyme A" ⇌ Acetyl-CoA + "Cis,Cis-Myristo-5,8-Dienoyl Coenzyme A"  (mitochondrion)
   Genes: ACAA2 or HADHB or HADHA

3185. RE1518M
   FAD + "Cis,Cis-Myristo-5,8-Dienoyl Coenzyme A" ⇌ FADH + "Trans-2-Cis,Cis-5,8-Tetradecatrienoyl Coenzyme A"  (mitochondrion)
   Genes: ACADL or ACOX1

3186. Enoyl Coenzyme A Hydratase
   H2O + "Trans-2-Cis,Cis-5,8-Tetradecatrienoyl Coenzyme A" ⇌ "3(S)-Hydroxy-5Z,8Z-Tetradecadienoyl Coenzyme A"  (mitochondrion)
   Genes: ECHS1 or HADHA or EHHADH or HADHB

3187. 3-Hydroxyacyl Coenzyme A Dehydrogenase
   NAD + "3(S)-Hydroxy-5Z,8Z-Tetradecadienoyl Coenzyme A" ⇌ Hydrogen Ion + NADH + "3-Oxo-Cis,Cis-5,8-Tetradecadienoyl Coenzyme A"  (mitochondrion)
   Genes: HSD17B4 or EHHADH or HADH or HSD17B10

3188. Acetyl Coenzyme A C-Acyltransferase
   CoA + "3-Oxo-Cis,Cis-5,8-Tetradecadienoyl Coenzyme A" ⇌ Acetyl-CoA + "cis,cis-3,6-Dodecadienoyl-CoA"  (mitochondrion)
   Genes: ACAA2 or HADHB or HADHA

3189. Dodecenoyl Coenzyme A Isomerase
   "cis,cis-3,6-Dodecadienoyl-CoA" ⇌ "trans,cis-Lauro-2,6-dienoyl-CoA"  (mitochondrion)
   Genes: ECI1 or ECI2 or EHHADH

3190. Enoyl Coenzyme A Hydratase
   H2O + "trans,cis-Lauro-2,6-dienoyl-CoA" ⇌ (3S)-3-Hydroxydodec-cis-6-enoyl-CoA  (mitochondrion)
   Genes: ECHS1 or HADHA or EHHADH or HADHB

3191. 3-Hydroxyacyl Coenzyme A Dehydrogenase
   NAD + (3S)-3-Hydroxydodec-cis-6-enoyl-CoA ⇌ Hydrogen Ion + NADH + 3-Oxolaur-6-Cis-Enoyl Coenzyme A  (mitochondrion)
   Genes: HSD17B4 or EHHADH or HADH or HSD17B10

3192. Acetyl Coenzyme A C-Acyltransferase
   CoA + 3-Oxolaur-6-Cis-Enoyl Coenzyme A ⇌ Acetyl-CoA + 4-Decenoyl Coenzyme A  (mitochondrion)
   Genes: ACAA2 or HADHB or HADHA

3193. Acetyl Coenzyme A C-Acyltransferase
   CoA + 3-Oxo-Cis-8-Tetradecenoyl Coenzyme A ⇌ Acetyl-CoA + Cis-6-Dodecenoyl Coenzyme A  (mitochondrion)
   Genes: ACAA2 or HADHB or HADHA

3194. Acyl Coenzyme A Oxidase
   Oxygen + Cis-6-Dodecenoyl Coenzyme A → Hydrogen peroxide + "trans,cis-Lauro-2,6-dienoyl-CoA"  (mitochondrion)
   Genes: ACOX1

3195. Acyl Coenzyme A Oxidase
   Oxygen + 4-Decenoyl Coenzyme A → Hydrogen peroxide + "2,4-Decadienoyl Coenzyme A"  (mitochondrion)
   Genes: ACOX1

3196. "Reduction (C10:2->C10:1), Mitochondrial"
   Hydrogen Ion + NADPH + "2,4-Decadienoyl Coenzyme A" → NADP + 3-Decenoyl Coenzyme A  (mitochondrion)
   Genes: DECR1

3197. "Fatty Acid Beta Oxidation (C10:1->C10:2), Mitochondrial"
   FAD + 4-Decenoyl Coenzyme A → FADH + "2,4-Decadienoyl Coenzyme A"  (mitochondrion)
   Genes: ACOX1 or ACADM

3198. Electron Transfer Flavoprotein
   FADH + Electron Transfer Flavoprotein Oxidized → FAD + Electron Transfer Flavoprotein Reduced  (mitochondrion)
   Genes: (ETFB and ETFA) or (ETFB and ETFA)

3199. Electron Transfer Flavoprotein-Ubiquinone Oxidoreductase
   Ubiquinone-1 + Electron Transfer Flavoprotein Reduced → QH2 + Electron Transfer Flavoprotein Oxidized  (mitochondrion)
   Genes: ETFDH

3200. RE1516M
   FAD + Linoleoyl-CoA ⇌ FADH + "Trans,Cis,Cis-2,9,12-Octadecatrienoyl Coenzyme A"  (mitochondrion)
   Genes: ACADL or ACOX1

3201. Enoyl Coenzyme A Hydratase
   H2O + "Trans,Cis,Cis-2,9,12-Octadecatrienoyl Coenzyme A" ⇌ (3S)-3-Hydroxylinoleoyl-CoA  (mitochondrion)
   Genes: ECHS1 or HADHA or EHHADH or HADHB

3202. 3-Hydroxyacyl Coenzyme A Dehydrogenase
   NAD + (3S)-3-Hydroxylinoleoyl-CoA → Hydrogen Ion + NADH + 3-Oxolinoleoyl Coenzyme A  (mitochondrion)
   Genes: HADHA or HSD17B4 or EHHADH or HADH or HSD17B10 or HADHB

3203. Trans-Hex-2-Enoyl Coenzyme A Reductase, EC 1.3.1.38
   Hydrogen Ion + NADPH + trans-2-Hexenoyl-CoA ⇌ NADP + Hexanoyl-CoA  (mitochondrion)
   Genes: PECR or MECR

3204. Acyl-CoA Oxidase
   Ubiquinone-1 + Hexanoyl-CoA → QH2 + trans-2-Hexenoyl-CoA  (mitochondrion)
   Genes: ACOX3 or ACOX1

3205. (S)-Hydroxyhexanoyl Coenzyme A Hydro-Lyase
   H2O + trans-2-Hexenoyl-CoA → (S)-Hydroxyhexanoyl-CoA  (mitochondrion)
   Genes: HADHA and EHHADH and ECHS1

3206. (S)-Hydroxyhexanoyl Coenzyme A:NAD+ Oxidoreductase
   NAD + (S)-Hydroxyhexanoyl-CoA → Hydrogen Ion + NADH + 3-Oxohexanoyl-CoA  (mitochondrion)
   Genes: HADHA and EHHADH and HADH

3207. Acetyl Coenzyme A:Acetyl Coenzyme A C-Acetyltransferase
   CoA + 3-Oxohexanoyl-CoA → Acetyl-CoA + Butyryl-CoA  (mitochondrion)
   Genes: (ACAA2 and HADHB) or (HADHB and ACAA1)

3208. Facilitated Diffusion
   Butyryl-CoA [mitochondrion] + L-Carnitine [cytosol] ⇌ L-Carnitine [mitochondrion] + Butyryl-CoA [cytosol]

3209. Production of Butyrylcarnitine
   L-Carnitine + Butyryl-CoA ⇌ CoA + Butyrylcarnitine  (cytosol)
   Genes: CPT1A or CPT1B or CPT1C

3210. Formation of Ethylmalonyl Coa
   CO2 + Butyryl-CoA → Hydrogen Ion + Ethylmalonyl Coenzyme A  (cytosol)

3211. Formation of Ethylmalonic Acid
   H2O + Ethylmalonyl Coenzyme A → Hydrogen Ion + CoA + Ethylmalonic Acid  (cytosol)

3212. RE3103C
   Hydrogen Ion + Gamma-linolenoyl-CoA + Malonyl-CoA → CO2 + CoA + 3-Oxo-Dihomo-Gama-Linolenoyl Coenzyme A  (cytosol)
   Genes: ELOVL4 or ELOVL6 or ELOVL5 or ELOVL2

3213. RE3104C
   Hydrogen Ion + NADPH + "Trans-2-Cis,Cis,Cis-8,11,14-Eicosatetraenoyl Coenzyme A" ⇌ NADP + "8Z,11Z,14Z-eicosatrienoyl-CoA"  (cytosol)

3214. Carnitine O-Palmitoyltransferase
   L-Carnitine + "8Z,11Z,14Z-eicosatrienoyl-CoA" ⇌ CoA + Gamma-Linolenic acid  (cytosol)
   Genes: CPT1B or CPT1B or CPT1B or CPT1C or CPT1A or CPT1B

3215. Transport into the Mitochondria (Carnitine)
   Gamma-Linolenic acid [cytosol] ⇌ Gamma-Linolenic acid [mitochondrion]
   Genes: SLC25A20

3216. Carnitine Transferase
   CoA + Gamma-Linolenic acid ⇌ L-Carnitine + "8Z,11Z,14Z-eicosatrienoyl-CoA"  (mitochondrion)
   Genes: CPT2

3217. Carnitine Transferase
   CoA + Eicosanoylcarnitine ⇌ L-Carnitine + Eicosanoyl-CoA  (mitochondrion)
   Genes: CPT2

3218. Beta Oxidation of Long Chain Fatty Acid
   H2O + NAD + CoA + FAD + Eicosanoyl-CoA → Hydrogen Ion + NADH + Acetyl-CoA + FADH + Stearoyl-CoA  (mitochondrion)
   Genes: ACADS or ACADM

3219. "2,4-Dienoyl Coenzyme A Reductase (NADPH)"
   Hydrogen Ion + NADPH + "Trans-2-Cis,Cis-4,8-Tetradecatrienoyl Coenzyme A" ⇌ NADP + Trans-3-Cis-8-Tetradecadienoyl Coenzyme A  (mitochondrion)
   Genes: DECR1

3220. Dodecenoyl Coenzyme A Isomerase
   Trans-2-Cis-8-Tetradecadienoyl Coenzyme A ⇌ Trans-3-Cis-8-Tetradecadienoyl Coenzyme A  (mitochondrion)
   Genes: ECI1 or ECI2 or EHHADH

3221. 3-Hydroxyacyl Coenzyme A Dehydrogenase
   NAD + (3S)-3-Hydroxy-cis-8-tetradecenoyl-CoA ⇌ Hydrogen Ion + NADH + 3-Oxo-Cis-8-Tetradecenoyl Coenzyme A  (mitochondrion)
   Genes: HSD17B4 or EHHADH or HADH or HSD17B10

3222. "Fatty Acid Beta Oxidation (C10:3->C10:2), Mitochondrial"
   Hydrogen Ion + NADPH + "2,4,7-Decatrienoyl Coenzyme A" → NADP + "3,7-Decadienoyl Coenzyme A"  (mitochondrion)
   Genes: DECR1

3223. "Isomerization (C10:2), Mitochondrial"
   "3,7-Decadienoyl Coenzyme A" → "2,7-Decadienoyl Coenzyme A"  (mitochondrion)
   Genes: ECI1

3224. "Fatty Acid Beta Oxidation (C10:2->C8:1), Mitochondrial"
   H2O + NAD + CoA + "2,7-Decadienoyl Coenzyme A" → Hydrogen Ion + NADH + Acetyl-CoA + 5-Octenoyl Coenzyme A  (mitochondrion)
   Genes: ECHS1 and HADH and ACAA2

3225. "Fatty Acid Beta Oxidation (C16:4->C16:3), Mitochondrial"
   Hydrogen Ion + NADPH + "2,4,7,10-Hexadecatetraenoyl Coenzyme A" → NADP + "3,7,10-Hexadecatrienoyl Coenzyme A"  (mitochondrion)
   Genes: DECR1

3226. "Isomerization (C16:3), Mitochondrial"
   "3,7,10-Hexadecatrienoyl Coenzyme A" → "2,7,10-Hexadecatrienoyl Coenzyme A"  (mitochondrion)
   Genes: ECI1

3227. "Fatty Acid Beta Oxidation (C16:3->C14:2), Mitochondrial"
   H2O + NAD + CoA + "2,7,10-Hexadecatrienoyl Coenzyme A" → Hydrogen Ion + NADH + Acetyl-CoA + "5,8-Tetradecadienoyl Coenzyme A"  (mitochondrion)
   Genes: HADHA and HADHB

3228. "Fatty Acid Beta Oxidation (C16:5->C16:4), Mitochondrial"
   Hydrogen Ion + NADPH + "2,4,7,10,13-Hexadecapentaenoyl Coenzyme A" → NADP + "3,7,10,13-Hexadecatetraenoyl Coenzyme A"  (mitochondrion)
   Genes: DECR1

3229. "Isomerization (C16:4), Mitochondrial"
   "3,7,10,13-Hexadecatetraenoyl Coenzyme A" → "2,7,10,13-Hexadecatetraenoyl Coenzyme A"  (mitochondrion)
   Genes: ECI1

3230. "Fatty Acid Beta Oxidation (C16:4->C14:3), Mitochondrial"
   H2O + NAD + CoA + "2,7,10,13-Hexadecatetraenoyl Coenzyme A" → Hydrogen Ion + NADH + Acetyl-CoA + "5,8,11-Tetradecatrienoyl Coenzyme A"  (mitochondrion)
   Genes: HADHA and HADHB

3231. "Fatty Acid Beta Oxidation (C14:3->C12:3), Mitochondrial"
   H2O + NAD + CoA + FAD + "5,8,11-Tetradecatrienoyl Coenzyme A" → Hydrogen Ion + NADH + Acetyl-CoA + FADH + "3,6,9-Dodecatrienoyl Coenzyme A"  (mitochondrion)
   Genes: ACADVL and HADHA and HADHB

3232. "Isomerization (C12:3), Mitochondrial"
   "3,6,9-Dodecatrienoyl Coenzyme A" → "2,6,9-Dodecatrienoyl Coenzyme A"  (mitochondrion)
   Genes: ECI1

3233. "Fatty Acid Beta Oxidation (C12:3->C10:2), Mitochondrial"
   H2O + NAD + CoA + "2,6,9-Dodecatrienoyl Coenzyme A" → Hydrogen Ion + NADH + Acetyl-CoA + "4,7-Decadienoyl Coenzyme A"  (mitochondrion)
   Genes: ECHS1 and HADH and ACAA2

3234. "Fatty Acid Beta Oxidation (C10:2->C10:3), Mitochondrial"
   FAD + "4,7-Decadienoyl Coenzyme A" → FADH + "2,4,7-Decatrienoyl Coenzyme A"  (mitochondrion)
   Genes: ACADM

3235. "Fatty Acid Beta Oxidation (C22:6->C22:5), Mitochondrial"
   Hydrogen Ion + NADPH + "2,4,7,10,13,16-Docosahexenoyl Coenzyme A" → NADP + "3,7,10,13,16-Docosapentenoyl Coenzyme A"  (mitochondrion)
   Genes: DECR1

3236. "Isomerization (C22:5), Mitochondrial"
   "3,7,10,13,16-Docosapentenoyl Coenzyme A" → "2,7,10,13,16-Docosapentenoyl Coenzyme A"  (mitochondrion)
   Genes: ECI1

3237. "Fatty Acid Beta Oxidation (C22:5->C20:4), Mitochondrial"
   H2O + NAD + CoA + "2,7,10,13,16-Docosapentenoyl Coenzyme A" → Hydrogen Ion + NADH + Acetyl-CoA + "5,8,11,14-Eicosatetraenoyl Coenzyme A"  (mitochondrion)
   Genes: HADHA and HADHB

3238. "Fatty Acid Beta Oxidation (C20:4->C18:4), Mitochondrial"
   H2O + NAD + CoA + FAD + "5,8,11,14-Eicosatetraenoyl Coenzyme A" → Hydrogen Ion + NADH + Acetyl-CoA + FADH + "3,6,9,12-Octadecatetraenoyl Coenzyme A"  (mitochondrion)
   Genes: ACADVL and HADHA and HADHB

3239. "Isomerization of (C18:4), Mitochondrial"
   "3,6,9,12-Octadecatetraenoyl Coenzyme A" → "2,6,9,12-Octadecatetraenoyl Coenzyme A"  (mitochondrion)
   Genes: ECI1

3240. "Fatty Acid Beta Oxidation (C18:4->C16:3), Mitochondrial"
   H2O + NAD + CoA + "2,6,9,12-Octadecatetraenoyl Coenzyme A" → Hydrogen Ion + NADH + Acetyl-CoA + "4,7,10-Hexadecatrienoyl Coenzyme A"  (mitochondrion)
   Genes: HADHA and HADHB

3241. "Fatty Acid Beta Oxidation (C16:3->C16:4), Mitochondrial"
   FAD + "4,7,10-Hexadecatrienoyl Coenzyme A" → FADH + "2,4,7,10-Hexadecatetraenoyl Coenzyme A"  (mitochondrion)
   Genes: ACADVL

3242. "Fatty Acid Beta Oxidation (C22:7->C22:6), Mitochondrial"
   Hydrogen Ion + NADPH + "2,4,7,10,13,16,19-Docosaheptenoyl Coenzyme A" → NADP + "3,7,10,13,16,19-Docosahexenoyl Coenzyme A"  (mitochondrion)
   Genes: DECR1

3243. "Isomerization (C22:6), Mitochondrial"
   "3,7,10,13,16,19-Docosahexenoyl Coenzyme A" → "2,7,10,13,16,19-Docosahexenoyl Coenzyme A"  (mitochondrion)
   Genes: ECI1

3244. "Fatty Acid Beta Oxidation (C22:6->C20:5), Mitochondrial"
   H2O + NAD + CoA + "2,7,10,13,16,19-Docosahexenoyl Coenzyme A" → Hydrogen Ion + NADH + Acetyl-CoA + "5,8,11,14,17-Eicosapentenoyl Coenzyme A"  (mitochondrion)
   Genes: ACADVL and HADHA and HADHB

3245. "Fatty Acid Beta Oxidation (C20:5->C18:5), Mitochondrial"
   H2O + NAD + CoA + FAD + "5,8,11,14,17-Eicosapentenoyl Coenzyme A" → Hydrogen Ion + NADH + Acetyl-CoA + FADH + "3,6,9,12,15-Octadecapentenoyl Coenzyme A"  (mitochondrion)
   Genes: ACADVL and HADHA and HADHB

3246. "Isomerization (C18:5), Mitochondrial"
   "3,6,9,12,15-Octadecapentenoyl Coenzyme A" → "2,6,9,12,15-Octadecapentenoyl Coenzyme A"  (mitochondrion)
   Genes: ECI1

3247. "Fatty Acid Beta Oxidation (C18:5->C16:4), Mitochondrial"
   H2O + NAD + CoA + "2,6,9,12,15-Octadecapentenoyl Coenzyme A" → Hydrogen Ion + NADH + Acetyl-CoA + "4,7,10,13-Hexadecatetraenoyl Coenzyme A"  (mitochondrion)
   Genes: ACADVL and HADHA and HADHB

3248. "Fatty Acid Beta Oxidation (C16:4->C16:5), Mitochondrial"
   FAD + "4,7,10,13-Hexadecatetraenoyl Coenzyme A" → FADH + "2,4,7,10,13-Hexadecapentaenoyl Coenzyme A"  (mitochondrion)
   Genes: ACADVL

3249. "Fatty Acid Beta Oxidation Trans (C10:2->C10:1), Mitochondrial"
   Hydrogen Ion + NADPH + Cis2Trans4Decadienoyl Coenzyme A → NADP + 3-Decenoyl Coenzyme A  (mitochondrion)
   Genes: DECR1

3250. Trans-Hexadec-2-Enoyl Coenzyme A Reductase, EC 1.3.1.38
   NADP + Palmityl-CoA ⇌ Hydrogen Ion + NADPH + (2E)-Hexadecenoyl-CoA  (mitochondrion)
   Genes: PECR or MECR

3251. C161 Transport into the Mitochondria
   CoA + Trans-Hexadec-2-Enoyl Carnitine ⇌ L-Carnitine + (2E)-Hexadecenoyl-CoA  (mitochondrion)
   Genes: CPT2

3252. C160 Transport into the Mitochondria, EC 2.3.1.21
   CoA + L-Palmitoylcarnitine ⇌ L-Carnitine + Palmityl-CoA  (mitochondrion)
   Genes: CPT2 or CPT1A

3253. Transport of Hexadecenoyl Coenzyme A into Mitochondrial Matrix
   CoA + Palmitoleoyl-Carnitine ⇌ L-Carnitine + Palmitoleyl CoA  (mitochondrion)
   Genes: CPT2

3254. Transport of Octadecenoyl Coenzyme A into Mitochondrial Matrix
   CoA + Oleoylcarnitine ⇌ L-Carnitine + Oleoyl-CoA  (mitochondrion)
   Genes: CPT2

3255. Arachidonic Acid Transport into the Mitochondria
   CoA + C20:4 Carnitine ⇌ L-Carnitine + Arachidonyl-CoA  (mitochondrion)
   Genes: CPT2

3256. Beta Oxidation of Long Chain Fatty Acid
   9 H2O + 9 NAD + 9 CoA + 5 FAD + Arachidonyl-CoA → 9 Hydrogen Ion + 9 NADH + 10 Acetyl-CoA + 5 FADH  (mitochondrion)
   Genes: ACADS or ACADS or ACADM or ACADM

3257. Acyl Coenzyme A Oxidase
   Oxygen + Arachidonyl-CoA → Hydrogen peroxide + "2-Trans-Cis,Cis,Cis,Cis-4,8,11,14-Eicosapentaenoyl Coenzyme A"  (mitochondrion)
   Genes: ACOX1

3258. C226 Transport into the Mitochondria
   CoA + Docosahexaenoylcarnitine ⇌ L-Carnitine + Cervonyl Coenzyme A  (mitochondrion)
   Genes: CPT2

3259. Beta Oxidation of Long Chain Fatty Acid
   10 H2O + 10 NAD + 10 CoA + 4 FAD + Cervonyl Coenzyme A → 10 Hydrogen Ion + 10 NADH + 11 Acetyl-CoA + 4 FADH  (mitochondrion)
   Genes: ACADS or ACADM